# Cardiolipin Biosynthesis CL(18:0/22:5(4Z,7Z,10Z,13Z,16Z)/20:5(5Z,8Z,11Z,14Z,17Z)/16:0) (SMP0290877)

Organism: Mus musculus
Category: Metabolite Pathway / Metabolic

## Summary
Cardiolipin (CL) is an important component of the inner mitochondrial membrane where it constitutes about 20% of the total lipid composition. It is essential for the optimal function of numerous enzymes that are involved in mitochondrial energy metabolism (Wikipedia). Cardiolipin biosynthesis occurs mainly in the mitochondria, but there also exists an alternative synthesis route for CDP-diacylglycerol that takes place in the endoplasmic reticulum. This second route may supplement this pathway. All membrane-localized enzymes are coloured dark green in the image. First, dihydroxyacetone phosphate (or glycerone phosphate) from glycolysis is used by the cytosolic enzyme glycerol-3-phosphate dehydrogenase [NAD(+)] to synthesize sn-glycerol 3-phosphate. Second, the mitochondrial outer membrane enzyme glycerol-3-phosphate acyltransferase esterifies an acyl-group to the sn-1 position of sn-glycerol 3-phosphate to form 1-acyl-sn-glycerol 3-phosphate (lysophosphatidic acid or LPA). Third, the enzyme 1-acyl-sn-glycerol-3-phosphate acyltransferase converts LPA into phosphatidic acid (PA or 1,2-diacyl-sn-glycerol 3-phosphate) by esterifying an acyl-group to the sn-2 position of the glycerol backbone. PA is then transferred to the inner mitochondrial membrane to continue cardiolipin synthesis. Fourth, magnesium-dependent phosphatidate cytidylyltransferase catalyzes the conversion of PA into CDP-diacylglycerol. Fifth, CDP-diacylglycerol--glycerol-3-phosphate 3-phosphatidyltransferase synthesizes phosphatidylglycerophosphate (PGP). Sixth, phosphatidylglycerophosphatase and protein-tyrosine phosphatase dephosphorylates PGP to form phosphatidylglycerol (PG). Last, cardiolipin synthase catalyzes the synthesis of cardiolipin by transferring a phosphatidyl group from a second CDP-diacylglycerol to PG. It requires a divalent metal cation cofactor.

## Proteins
Glycerol-3-phosphate dehydrogenase [NAD(+)], cytoplasmic (Gpd1, P13707); Glycerol-3-phosphate dehydrogenase [NAD(+)], cytoplasmic (Gpd1, Q5DTS5); 1-Acyl-sn-glycerol-3-phosphate acyltransferase epsilon (Agpat5, Q9D1E8); 1-acyl-sn-glycerol-3-phosphate acyltransferase epsilon (Agpat5, Q8CGN6); Phosphatidate cytidylyltransferase 2 (Cds2, Q99L43); Phosphatidate cytidylyltransferase 2 (Cds2, Q6NSU1); CDP-diacylglycerol--glycerol-3-phosphate 3-phosphatidyltransferase, mitochondrial (Pgs1, Q8BHF7); CDP-diacylglycerol--glycerol-3-phosphate 3-phosphatidyltransferase, mitochondrial (Pgs1, Q8R4R7); Phosphatidylglycerophosphatase and protein-tyrosine phosphatase 1 (Ptpmt1, Q66GT5); Phosphatidylglycerophosphatase and protein-tyrosine phosphatase 1 (Ptpmt1, Q9D622); Glycerol-3-phosphate acyltransferase; Cardiolipin synthase

## Genes in the diagram
Gpam, Crls1

## Metabolites
CDP-DG(18:0/22:5(4Z,7Z,10Z,13Z,16Z)); Coenzyme A; Cytidine monophosphate; Cytidine triphosphate; Dihydroxyacetone phosphate; Glycerol 3-phosphate; Heptadecanoyl-CoA; Hydrogen Ion; LysoPA(18:0/0:0); NAD; NADH; Osbondoyl-CoA; PA(18:0/22:5(4Z,7Z,10Z,13Z,16Z)); PG(16:0/16:0); PGP(18:0/22:5(4Z,7Z,10Z,13Z,16Z)); Phosphate; Pyrophosphate; Water

## Reactions among these elements
1. Dihydroxyacetone phosphate + NADH => Glycerol 3-phosphate + NAD; catalysed by Glycerol-3-phosphate dehydrogenase [NAD(+)], cytoplasmic (Gpd1)
2. LysoPA(18:0/0:0) + Osbondoyl-CoA => PA(18:0/22:5(4Z,7Z,10Z,13Z,16Z)) + Coenzyme A; catalysed by 1-Acyl-sn-glycerol-3-phosphate acyltransferase epsilon (Agpat5)
3. Cytidine triphosphate + PA(18:0/22:5(4Z,7Z,10Z,13Z,16Z)) => Pyrophosphate + CDP-DG(18:0/22:5(4Z,7Z,10Z,13Z,16Z)); catalysed by Phosphatidate cytidylyltransferase 2 (Cds2)
4. CDP-DG(18:0/22:5(4Z,7Z,10Z,13Z,16Z)) + Glycerol 3-phosphate => PGP(18:0/22:5(4Z,7Z,10Z,13Z,16Z)) + Cytidine monophosphate; catalysed by CDP-diacylglycerol--glycerol-3-phosphate 3-phosphatidyltransferase, mitochondrial (Pgs1)

## References
PMID 3027100, PMID 3755721, PMID 3015943, PMID 1721057, PMID 16682971, PMID 16141072